One subsystem of AGORA2 Eubacterium cellulosolvens LD2006, a genome-scale metabolic model of Eubacterium cellulosolvens LD2006, version 2.01: 116 reactions and 62 genes.

reaction | equation | compartment | EC | gene rule | PMID
1,2 diacylglycerol transport (extracellular to cytoplasm, n-C18:0) | 1,2-Diacyl-sn-glycerol (dioctadecanoyl, n-C18:0) [extracellular space] → 1,2-Diacyl-sn-glycerol (dioctadecanoyl, n-C18:0) [cytosol] | several | - | - | -
N-Acetyl-D-glucosamine transport via PEP:Pyr PTS | N-acetyl-D-glucosamine [extracellular space] + Phosphoenolpyruvate [cytosol] → N-acetyl-D-glucosamine 6-phosphate(2-) [cytosol] + Pyruvate [cytosol] | several | 2.7.1.69 | unknown genes and T358_RS0102755 | -
acetate transporter | Acetate [extracellular space] ⇌ Acetate [cytosol] | several | - | - | -
Adenosylcobalamin transport via ABC system | Adenosylcobalamin [extracellular space] + ATP [cytosol] + H2O [cytosol] → Adenosylcobalamin [cytosol] + ADP [cytosol] + H+ [cytosol] + phosphate [cytosol] | several | - | T358_RS0101720 and (T358_RS0101730 or T358_RS0112210) and (T358_RS0112215 or T358_RS0101725) | -
L-alanyl-L-aspartate transport via ABC system | L-alanyl-L-aspartate [extracellular space] + ATP [cytosol] + H2O [cytosol] → ADP [cytosol] + L-alanyl-L-aspartate [cytosol] + H+ [cytosol] + phosphate [cytosol] | several | - | (T358_RS0113270 or T358_RS0109820) or T358_RS0113460 | -
L-alanyl-L-glutamine transport via ABC system | L-alanyl-L-glutamine [extracellular space] + ATP [cytosol] + H2O [cytosol] → ADP [cytosol] + L-alanyl-L-glutamine [cytosol] + H+ [cytosol] + phosphate [cytosol] | several | - | (T358_RS0113270 or T358_RS0109820) or T358_RS0113460 | -
L-alanyl-L-glutamate transport via ABC system | L-alanyl-L-glutamate [extracellular space] + ATP [cytosol] + H2O [cytosol] → ADP [cytosol] + L-alanyl-L-glutamate [cytosol] + H+ [cytosol] + phosphate [cytosol] | several | - | (T358_RS0109820 or T358_RS0113270) or T358_RS0113460 | -
L-alanylglycine transport via ABC system | L-alanylglycine [extracellular space] + ATP [cytosol] + H2O [cytosol] → ADP [cytosol] + L-alanylglycine [cytosol] + H+ [cytosol] + phosphate [cytosol] | several | - | (T358_RS0113270 or T358_RS0109820) or T358_RS0113460 | -
L-alanyl-L-histidine transport via ABC system | L-alanyl-L-histidine [extracellular space] + ATP [cytosol] + H2O [cytosol] → ADP [cytosol] + L-alanyl-L-histidine [cytosol] + H+ [cytosol] + phosphate [cytosol] | several | - | (T358_RS0113270 or T358_RS0109820) or T358_RS0113460 | -
L-alanyl-L-leucine transport via ABC system | L-alanyl-L-leucine [extracellular space] + ATP [cytosol] + H2O [cytosol] → ADP [cytosol] + L-alanyl-L-leucine [cytosol] + H+ [cytosol] + phosphate [cytosol] | several | - | (T358_RS0109820 or T358_RS0113270) or T358_RS0113460 | -
L-alanyl-L-threonine transport via ABC system | L-alanyl-L-threonine [extracellular space] + ATP [cytosol] + H2O [cytosol] → ADP [cytosol] + L-alanyl-L-threonine [cytosol] + H+ [cytosol] + phosphate [cytosol] | several | - | (T358_RS0113270 or T358_RS0109820) or T358_RS0113460 | -
L-Alanine Reversible Transport via Proton Symport | L-alanine [extracellular space] + H+ [extracellular space] ⇌ L-alanine [cytosol] + H+ [cytosol] | several | - | - | -
arbutin transport via PEP:Pyr PTS | Arbutin [extracellular space] + Phosphoenolpyruvate [cytosol] → Arbutin 6-phosphate [cytosol] + Pyruvate [cytosol] | several | - | T358_RS0102755 and T358_RS0114920 and T358_RS0114920 and T358_RS0114920 and unknown gene | -
L-arabinose transport via ABC system | L-arabinose [extracellular space] + ATP [cytosol] + H2O [cytosol] → ADP [cytosol] + L-arabinose [cytosol] + H+ [cytosol] + phosphate [cytosol] | several | 3.6.3.17 | (T358_RS17180 and T358_RS0114140 and T358_RS0114135) or T358_RS0108975 | -
arsenite transport via diffusion | arsenite [extracellular space] ⇌ arsenite [cytosol] | several | - | T358_RS0103865 | -
Arsenate transport via permease | arsenate [extracellular space] ⇌ arsenate [cytosol] | several | - | T358_RS0103865 | -
Biotin transport via ABC system | ATP [cytosol] + Biotin [extracellular space] + H2O [cytosol] → ADP [cytosol] + Biotin [cytosol] + H+ [cytosol] + phosphate [cytosol] | several | - | T358_RS0101600 | -
butanesulfonate transport via ABC system | ATP [cytosol] + butanesulfonate [extracellular space] + H2O [cytosol] → ADP [cytosol] + butanesulfonate [cytosol] + H+ [cytosol] + phosphate [cytosol] | several | - | T358_RS0112155 and unknown gene and T358_RS0112160 | -
Butyrate Transport via Proton Symport, Reversible | Butyrate [extracellular space] + H+ [extracellular space] ⇌ Butyrate [cytosol] + H+ [cytosol] | several | - | - | -
Calcium transport via proton antiport, irreversible | calcium(2+) [extracellular space] + H+ [cytosol] → calcium(2+) [cytosol] + H+ [extracellular space] | several | - | - | -
Cob(1)alamin transport via ABC system | ATP [cytosol] + Cob(I)alamin [extracellular space] + H2O [cytosol] → ADP [cytosol] + Cob(I)alamin [cytosol] + H+ [cytosol] + phosphate [cytosol] | several | 3.6.3.33 | T358_RS0101720 and (T358_RS0101725 or T358_RS0112215) and unknown gene and (T358_RS0112210 or T358_RS0101730) | -
Cob(II)alamin transport via ABC system | ATP [cytosol] + Cob(II)alamin [extracellular space] + H2O [cytosol] → ADP [cytosol] + Cob(II)alamin [cytosol] + H+ [cytosol] + phosphate [cytosol] | several | - | T358_RS0101720 and (T358_RS0101730 or T358_RS0112210) and (T358_RS0101725 or T358_RS0112215) | -
cadmium transport out via ABC system | ATP [cytosol] + Cadmium [cytosol] + H2O [cytosol] → ADP [cytosol] + Cadmium [extracellular space] + H+ [cytosol] + phosphate [cytosol] | several | 3.6.3.3, 3.6.3.46 | T358_RS16020 or T358_RS0104665 or T358_RS0104985 | -
cadmium transport out via antiport, reversible | Cadmium [cytosol] + H+ [extracellular space] + potassium [extracellular space] ⇌ Cadmium [extracellular space] + H+ [cytosol] + potassium [cytosol] | several | - | T358_RS0103710 | -
potassium transport via uniport reversible (facilitated diffusion) | potassium [extracellular space] ⇌ potassium [cytosol] | several | - | - | -
potassium proton antiporter irreversible | H+ [extracellular space] + potassium [cytosol] → H+ [cytosol] + potassium [extracellular space] | several | - | (T358_RS0110015 or T358_RS0114985) or T358_RS0109090 or (T358_RS0114980 or T358_RS0109085 or T358_RS0110020) | -
Zinc transport out via antiport | H+ [extracellular space] + potassium [extracellular space] + Zinc [cytosol] ⇌ H+ [cytosol] + potassium [cytosol] + Zinc [extracellular space] | several | - | T358_RS0103710 | -
zinc transport via ABC system | ATP [cytosol] + H2O [cytosol] + Zinc [extracellular space] → ADP [cytosol] + H+ [cytosol] + phosphate [cytosol] + Zinc [cytosol] | several | 3.6.3.5 | T358_RS0108700 and T358_RS0108710 and T358_RS0108705 | -
cellobiose transport via PEPPyr PTS | cellobiose [extracellular space] + Phosphoenolpyruvate [cytosol] → 6-Phospho-beta-D-glucosyl-(1,4)-D-glucose [cytosol] + Pyruvate [cytosol] | several | - | (T358_RS0109240 and T358_RS0109230) or T358_RS0109245 | -
L-cysteinylglycine transport via ABC system | ATP [cytosol] + L-cysteinylglycine [extracellular space] + H2O [cytosol] → ADP [cytosol] + L-cysteinylglycine [cytosol] + H+ [cytosol] + phosphate [cytosol] | several | - | (T358_RS0109820 or T358_RS0113270) or T358_RS0113460 | -
CO2 Transporter via Diffusion | CO2 [extracellular space] ⇌ CO2 [cytosol] | several | - | - | -
cobalt transport in/out via permease (no H+) | Co2+ [cytosol] ⇌ Co2+ [extracellular space] | several | - | - | -
M-diaminopimelic acid ABC transport | meso-2,6-Diaminoheptanedioate [extracellular space] + ATP [cytosol] + H2O [cytosol] → meso-2,6-Diaminoheptanedioate [cytosol] + ADP [cytosol] + H+ [cytosol] + phosphate [cytosol] | several | - | - | -
Deoxyribose transport via ABC system | ATP [cytosol] + 2-deoxy-D-ribose [extracellular space] + H2O [cytosol] → ADP [cytosol] + 2-deoxy-D-ribose [cytosol] + H+ [cytosol] + phosphate [cytosol] | several | - | unknown gene and T358_RS0108805 and unknown genes | -
D-Lactate Transport via Proton Symport | H+ [extracellular space] + D-lactate [extracellular space] ⇌ H+ [cytosol] + D-lactate [cytosol] | several | - | - | -
ethanesulfonate transport via ABC system | ATP [cytosol] + ethanesulfonate [extracellular space] + H2O [cytosol] → ADP [cytosol] + ethanesulfonate [cytosol] + H+ [cytosol] + phosphate [cytosol] | several | - | unknown gene and T358_RS0112160 and T358_RS0112155 | -
iron (II) transport via ABC system | ATP [cytosol] + Fe2+ [extracellular space] + H2O [cytosol] → ADP [cytosol] + Fe2+ [cytosol] + H+ [cytosol] + phosphate [cytosol] | several | - | T358_RS0100950 or T358_RS0109055 | -
iron (III) transport via ABC system | ATP [cytosol] + Fe3+ [extracellular space] + H2O [cytosol] → ADP [cytosol] + Fe3+ [cytosol] + H+ [cytosol] + phosphate [cytosol] | several | 3.6.3.30 | - | -
Folate Transport via Proton Symport | Folate [extracellular space] + H+ [extracellular space] ⇌ Folate [cytosol] + H+ [cytosol] | several | - | - | -
formate transport in via proton symport | Formate [extracellular space] + H+ [extracellular space] ⇌ Formate [cytosol] + H+ [cytosol] | several | - | T358_RS0112185 | -
D-fructose transport via PEP:Pyr PTS | D-Fructose [extracellular space] + Phosphoenolpyruvate [cytosol] → D-Fructose 1-phosphate [cytosol] + Pyruvate [cytosol] | several | - | unknown genes and T358_RS0102755 and unknown genes | -
fumarate irreversible transport via symport | Fumarate [extracellular space] + H+ [extracellular space] → Fumarate [cytosol] + H+ [cytosol] | several | - | - | -
Galactitol transport via PEP:Pyr PTS | galactitol [extracellular space] + Phosphoenolpyruvate [cytosol] → Galactitol 1-phosphate [cytosol] + Pyruvate [cytosol] | several | - | unknown genes and T358_RS0102755 and unknown genes | -
D-galactose transport via ABC system | ATP [cytosol] + D-Galactose [extracellular space] + H2O [cytosol] → ADP [cytosol] + D-Galactose [cytosol] + H+ [cytosol] + phosphate [cytosol] | several | 3.6.3.17 | - | -
D-glucosamine transport via PEP:Pyr PTS | D-Glucosamine [extracellular space] + Phosphoenolpyruvate [cytosol] → D-Glucosamine 6-phosphate [cytosol] + Pyruvate [cytosol] | several | - | T358_RS0102755 and unknown gene | -
D-glucose transport via ABC system | ATP [cytosol] + D-glucose [extracellular space] + H2O [cytosol] → ADP [cytosol] + D-glucose [cytosol] + H+ [cytosol] + phosphate [cytosol] | several | 3.6.3.17 | (T358_RS17180 and T358_RS0114140 and T358_RS0114135) or T358_RS0108975 | -
D-glucose transport via PEP:Pyr PTS | D-glucose [extracellular space] + Phosphoenolpyruvate [cytosol] → D-Glucose 6-phosphate [cytosol] + Pyruvate [cytosol] | several | - | unknown genes and T358_RS0108605) or unknown genes and T358_RS0102755 and T358_RS0108605) or (T358_RS0100745 and T358_RS0100745) | -
Glycyl-L-asparagine transport via ABC system | ATP [cytosol] + Glycyl-L-asparagine [extracellular space] + H2O [cytosol] → ADP [cytosol] + Glycyl-L-asparagine [cytosol] + H+ [cytosol] + phosphate [cytosol] | several | - | (T358_RS0109820 or T358_RS0113270) or T358_RS0113460 | -
Glycyl-L-aspartate transport via ABC system | ATP [cytosol] + Glycyl-L-aspartate [extracellular space] + H2O [cytosol] → ADP [cytosol] + Glycyl-L-aspartate [cytosol] + H+ [cytosol] + phosphate [cytosol] | several | - | (T358_RS0113270 or T358_RS0109820) or T358_RS0113460 | -
Gly-Cys ABC transporter | ATP [cytosol] + Gly-Cys [extracellular space] + H2O [cytosol] → ADP [cytosol] + Gly-Cys [cytosol] + H+ [cytosol] + phosphate [cytosol] | several | - | (T358_RS0109820 or T358_RS0113270) or T358_RS0113460 | -
Glycyl-L-glutamine transport via ABC system | ATP [cytosol] + Glycyl-L-glutamine [extracellular space] + H2O [cytosol] → ADP [cytosol] + Glycyl-L-glutamine [cytosol] + H+ [cytosol] + phosphate [cytosol] | several | - | (T358_RS0113270 or T358_RS0109820) or T358_RS0113460 | -
Glycyl-L-glutamate transport via ABC system | ATP [cytosol] + Glycyl-L-glutamate [extracellular space] + H2O [cytosol] → ADP [cytosol] + Glycyl-L-glutamate [cytosol] + H+ [cytosol] + phosphate [cytosol] | several | - | (T358_RS0113270 or T358_RS0109820) or T358_RS0113460 | -
Transport of Glycylleucine by the Apical Pept1 Amino Acid Transporters | Glycylleucine [extracellular space] + H+ [extracellular space] → Glycylleucine [cytosol] + H+ [cytosol] | several | - | (T358_RS0109820 or T358_RS0113270) or T358_RS0113460 | -
Glycyl-L-methionine transport via ABC system | ATP [cytosol] + Glycyl-L-methionine [extracellular space] + H2O [cytosol] → ADP [cytosol] + Glycyl-L-methionine [cytosol] + H+ [cytosol] + phosphate [cytosol] | several | - | (T358_RS0109820 or T358_RS0113270) or T358_RS0113460 | -
Glycyl-L-phenylalanine transport via ABC system | ATP [cytosol] + Glycylphenylalanine [extracellular space] + H2O [cytosol] → ADP [cytosol] + Glycylphenylalanine [cytosol] + H+ [cytosol] + phosphate [cytosol] | several | - | (T358_RS0113270 or T358_RS0109820) or T358_RS0113460 | -
Glycyl-L-proline transport via ABC system | ATP [cytosol] + Glycylproline [extracellular space] + H2O [cytosol] → ADP [cytosol] + Glycylproline [cytosol] + H+ [cytosol] + phosphate [cytosol] | several | - | (T358_RS0113270 or T358_RS0109820) or T358_RS0113460 | -
Glycyl-L-tyrosine transport via ABC system | ATP [cytosol] + Glycyl-L-tyrosine [extracellular space] + H2O [cytosol] → ADP [cytosol] + Glycyl-L-tyrosine [cytosol] + H+ [cytosol] + phosphate [cytosol] | several | - | (T358_RS0113270 or T358_RS0109820) or T358_RS0113460 | -
glycine reversible transport via sodium symport | Glycine [extracellular space] + Sodium [extracellular space] ⇌ Glycine [cytosol] + Sodium [cytosol] | several | - | T358_RS0112830 | -
H2O Transport via Diffusion | H2O [extracellular space] ⇌ H2O [cytosol] | several | - | - | -
Heme transport via ABC system | ATP [cytosol] + H2O [cytosol] + Protoheme [extracellular space] → ADP [cytosol] + H+ [cytosol] + Protoheme [cytosol] + phosphate [cytosol] | several | 3.6.3.41 | - | -
hexanesulfonate transport via ABC system | ATP [cytosol] + H2O [cytosol] + hexanesulfonate [extracellular space] → ADP [cytosol] + H+ [cytosol] + hexanesulfonate [cytosol] + phosphate [cytosol] | several | - | T358_RS0112155 and unknown gene and T358_RS0112160 | -
Mercury (Hg+2) ABC transporter | ATP [cytosol] + H2O [cytosol] + Hg2+ [cytosol] → ADP [cytosol] + H+ [cytosol] + Hg2+ [extracellular space] + phosphate [cytosol] | several | - | T358_RS0104665 or T358_RS0104985 or T358_RS16020 | -
Hypoxanthine Transport | Hypoxanthine [extracellular space] ⇌ Hypoxanthine [cytosol] | several | - | T358_RS0103700 | -
L-isoleucine transport via ABC system | ATP [cytosol] + H2O [cytosol] + L-isoleucine [extracellular space] → ADP [cytosol] + H+ [cytosol] + L-isoleucine [cytosol] + phosphate [cytosol] | several | - | T358_RS0106780 | -
L-isoleucine reversible transport via proton symport | H+ [extracellular space] + L-isoleucine [extracellular space] ⇌ H+ [cytosol] + L-isoleucine [cytosol] | several | - | T358_RS15755 or T358_RS0106335 | -
isethionate transport via ABC system | ATP [cytosol] + H2O [cytosol] + Isethionic acid [extracellular space] → ADP [cytosol] + H+ [cytosol] + Isethionic acid [cytosol] + phosphate [cytosol] | several | - | unknown gene and T358_RS0112160 and T358_RS0112155 | -
L-cysteate transport via ABC system | L-cysteate(1-) [extracellular space] + ATP [cytosol] + H2O [cytosol] → L-cysteate(1-) [cytosol] + ADP [cytosol] + H+ [cytosol] + phosphate [cytosol] | several | - | unknown gene and T358_RS0112160 and T358_RS0112155 | -
L-leucine transport via ABC system | ATP [cytosol] + H2O [cytosol] + L-leucine [extracellular space] → ADP [cytosol] + H+ [cytosol] + L-leucine [cytosol] + phosphate [cytosol] | several | - | T358_RS0106780 | -
L-leucine reversible transport via proton symport | H+ [extracellular space] + L-leucine [extracellular space] ⇌ H+ [cytosol] + L-leucine [cytosol] | several | - | T358_RS0106335 or T358_RS15755 | -
L-Lactate Reversible Transport via Proton Symport | H+ [extracellular space] + L-lactate [extracellular space] ⇌ H+ [cytosol] + L-lactate [cytosol] | several | - | - | -
maltose transport via ABC system | ATP [cytosol] + H2O [cytosol] + Maltose [extracellular space] → ADP [cytosol] + H+ [cytosol] + Maltose [cytosol] + phosphate [cytosol] | several | 3.6.3.19 | (T358_RS0114140 and T358_RS17180 and T358_RS0114135) or T358_RS0108975 | -
maltose transport via PEP:Pyr PTS | Maltose [extracellular space] + Phosphoenolpyruvate [cytosol] → Maltose 6-phosphate [cytosol] + Pyruvate [cytosol] | several | - | T358_RS0100745 and unknown gene and T358_RS0100745 and T358_RS0102755 | -
D-mannose transport via PEP:Pyr PTS | D-Mannose [extracellular space] + Phosphoenolpyruvate [cytosol] → D-Mannose 6-phosphate [cytosol] + Pyruvate [cytosol] | several | - | unknown genes and T358_RS0102755 and unknown gene | -
L-methionyl-L-alanine transport via ABC system | ATP [cytosol] + H2O [cytosol] + L-methionyl-L-alanine [extracellular space] → ADP [cytosol] + H+ [cytosol] + L-methionyl-L-alanine [cytosol] + phosphate [cytosol] | several | - | (T358_RS0113270 or T358_RS0109820) or T358_RS0113460 | -
L-methionine reversible transport via proton symport | H+ [extracellular space] + L-methionine [extracellular space] ⇌ H+ [cytosol] + L-methionine [cytosol] | several | - | - | -
magnesium transport via ABC system | ATP [cytosol] + H2O [cytosol] + magnesium [extracellular space] → ADP [cytosol] + H+ [cytosol] + magnesium [cytosol] + phosphate [cytosol] | several | 3.6.3.2 | - | -
Menaquinone secretion (menaquinone 7) | Menaquinone 7 [extracellular space] → Menaquinone 7 [cytosol] | several | - | - | -
mannitol transport via PEP:Pyr PTS | D-Mannitol [extracellular space] + Phosphoenolpyruvate [cytosol] → D-Mannitol 1-phosphate [cytosol] + Pyruvate [cytosol] | several | - | unknown genes and T358_RS0102755 | -
manganese transport in via proton symport | H+ [extracellular space] + Mn2+ [extracellular space] → H+ [cytosol] + Mn2+ [cytosol] | several | - | - | -
MOPS transport via ABC system | ATP [cytosol] + H2O [cytosol] + 3-(n-Morpholino)Propanesulfonic Acid [extracellular space] → ADP [cytosol] + H+ [cytosol] + 3-(n-Morpholino)Propanesulfonic Acid [cytosol] + phosphate [cytosol] | several | - | unknown gene and T358_RS0112160 and T358_RS0112155 | -
methanesulfonate transport via ABC system (periplasm) | ATP [cytosol] + H2O [cytosol] + methanesulfonate [extracellular space] → ADP [cytosol] + H+ [cytosol] + methanesulfonate [cytosol] + phosphate [cytosol] | several | - | T358_RS0112155 and unknown gene and T358_RS0112160 | -
Sodium Proton Antiporter (H:Na Is 1:1) | H+ [extracellular space] + Sodium [cytosol] ⇌ H+ [cytosol] + Sodium [extracellular space] | several | - | (T358_RS15535 or T358_RS16855) or (unknown gene and (T358_RS16855 or T358_RS15535)) | -
Transport of Ammonium ion | Ammonium [extracellular space] ⇌ Ammonium [cytosol] | several | 3.2.1.18 | - | -
O2 transport in via diffusion | O2 [extracellular space] → O2 [cytosol] | several | - | - | -
Fatty Acid Transport via Diffusion | octadecenoate (n-C18:1) [extracellular space] ⇌ octadecenoate (n-C18:1) [cytosol] | several | - | - | -
Lead (Pb+2) ABC transporter | ATP [cytosol] + H2O [cytosol] + Lead [cytosol] → ADP [cytosol] + H+ [cytosol] + Lead [extracellular space] + phosphate [cytosol] | several | - | T358_RS0104665 or T358_RS0104985 or T358_RS16020 | -
L-phenylalanine reversible transport via proton symport | H+ [extracellular space] + L-phenylalanine [extracellular space] ⇌ H+ [cytosol] + L-phenylalanine [cytosol] | several | - | - | -
Phosphate Transport In/Out via Three Na+ Symporter | 3 Sodium [extracellular space] + phosphate [extracellular space] ⇌ 3 Sodium [cytosol] + phosphate [cytosol] | several | - | T358_RS17170 | -
Pantothenate sodium symporter | Sodium [extracellular space] + (R)-Pantothenate [extracellular space] → Sodium [cytosol] + (R)-Pantothenate [cytosol] | several | - | - | -
proline transporter | Sodium [extracellular space] + L-proline [extracellular space] ⇌ Sodium [cytosol] + L-proline [cytosol] | several | - | T358_RS0101260 or T358_RS0104420 | -
Putrescine-ABC transport | ATP [cytosol] + H2O [cytosol] + Putrescine [extracellular space] → ADP [cytosol] + H+ [cytosol] + phosphate [cytosol] + Putrescine [cytosol] | several | 3.6.3.31 | T358_RS0103590 and unknown gene and T358_RS0103600 and unknown genes and T358_RS0103595 and T358_RS15385 | -
riboflavin transport in via proton symport reversible | H+ [extracellular space] + Riboflavin [extracellular space] ⇌ H+ [cytosol] + Riboflavin [cytosol] | several | - | T358_RS0109065 | -
salicin transport via PEP:Pyr PTS | Phosphoenolpyruvate [cytosol] + Salicin [extracellular space] → Pyruvate [cytosol] + Salicin 6-phosphate [cytosol] | several | - | T358_RS0114920 and T358_RS0114920 and unknown gene and T358_RS0114920 and T358_RS0102755 | -
D sorbitol transport via PEPPyr PTS | Phosphoenolpyruvate [cytosol] + D-glucitol [extracellular space] → Pyruvate [cytosol] + D-Sorbitol 6-phosphate [cytosol] | several | - | unknown gene and T358_RS0102755 and unknown genes | -
L-serine reversible transport via proton symport | H+ [extracellular space] + L-serine [extracellular space] ⇌ H+ [cytosol] + L-serine [cytosol] | several | - | - | -
Siroheme transport via ABC system | ATP [cytosol] + H2O [cytosol] + Siroheme [extracellular space] → ADP [cytosol] + H+ [cytosol] + phosphate [cytosol] + Siroheme [cytosol] | several | - | - | -
sulfate transport in via proton symport | H+ [extracellular space] + sulfate [extracellular space] ⇌ H+ [cytosol] + sulfate [cytosol] | several | - | T358_RS0104820 | -
spermidine transport via ABC system | ATP [cytosol] + H2O [cytosol] + Spermidine [extracellular space] → ADP [cytosol] + H+ [cytosol] + phosphate [cytosol] + Spermidine [cytosol] | several | 3.6.3.31 | unknown gene and T358_RS0103600 and T358_RS15385 and T358_RS0103595 and unknown gene and T358_RS0103590 and unknown gene | -
stachyose transport via ABC system (import) | ATP [cytosol] + H2O [cytosol] + Stachyose [extracellular space] → ADP [cytosol] + H+ [cytosol] + phosphate [cytosol] + Stachyose [cytosol] | several | - | - | -
succinate transport via proton symport | H+ [extracellular space] + Succinate [extracellular space] ⇌ H+ [cytosol] + Succinate [cytosol] | several | - | - | -
sucrose transport via PEP:Pyr PTS | Phosphoenolpyruvate [cytosol] + Sucrose [extracellular space] → Pyruvate [cytosol] + Sucrose 6-phosphate [cytosol] | several | 2.7.1.69 | T358_RS0102775 and T358_RS0102775 and unknown gene and T358_RS0102755 | -
sulfoacetate transport via ABC system | ATP [cytosol] + H2O [cytosol] + sulfoacetate [extracellular space] → ADP [cytosol] + H+ [cytosol] + phosphate [cytosol] + sulfoacetate [cytosol] | several | - | unknown gene and T358_RS0112155 and T358_RS0112160 | -
sulfate transport via ABC system | ATP [cytosol] + H2O [cytosol] + sulfate [extracellular space] → ADP [cytosol] + H+ [cytosol] + phosphate [cytosol] + sulfate [cytosol] | several | 3.6.3.25 | T358_RS0108570 and T358_RS0108560 and T358_RS0108565 and T358_RS0108555 | -
taurine transport via ABC system | ATP [cytosol] + H2O [cytosol] + Taurine [extracellular space] → ADP [cytosol] + H+ [cytosol] + phosphate [cytosol] + Taurine [cytosol] | several | 3.6.3.36 | unknown gene and T358_RS0112160 and T358_RS0112155 | -
thiamine transport via ABC system | ATP [cytosol] + H2O [cytosol] + Thiamin [extracellular space] → ADP [cytosol] + H+ [cytosol] + phosphate [cytosol] + Thiamin [cytosol] | several | - | - | -
trehalose transport via PEP:Pyr PTS | Phosphoenolpyruvate [cytosol] + Trehalose [extracellular space] → Pyruvate [cytosol] + alpha,alpha-Trehalose 6-phosphate [cytosol] | several | 2.7.1.69 | unknown genes and T358_RS0102755 | -
thiosulfate transport via ABC system | ATP [cytosol] + H2O [cytosol] + thiosulfate(2-) [extracellular space] → ADP [cytosol] + H+ [cytosol] + phosphate [cytosol] + thiosulfate(2-) [cytosol] | several | 3.6.3.25 | T358_RS0108555 or T358_RS0108570 | -
L-tyrosine reversible transport via proton symport | H+ [extracellular space] + L-tyrosine [extracellular space] ⇌ H+ [cytosol] + L-tyrosine [cytosol] | several | - | - | -
uracil transport in via proton symport reversible | H+ [extracellular space] + uracil [extracellular space] ⇌ H+ [cytosol] + uracil [cytosol] | several | - | T358_RS0100320 | -
L-valine transport via ABC system | ATP [cytosol] + H2O [cytosol] + L-valine [extracellular space] → ADP [cytosol] + H+ [cytosol] + phosphate [cytosol] + L-valine [cytosol] | several | - | T358_RS0106780 | -
L-valine reversible transport via proton symport | H+ [extracellular space] + L-valine [extracellular space] ⇌ H+ [cytosol] + L-valine [cytosol] | several | - | T358_RS0106335 or T358_RS15755 | -
Major Facilitator(MFS) TCDB:2.A.1.14.6 | Chloride [extracellular space] ⇌ Chloride [cytosol] | several | - | - | -
Copper transport via ABC system | ATP [cytosol] + Cu2+ [extracellular space] + H2O [cytosol] → ADP [cytosol] + Cu2+ [cytosol] + H+ [cytosol] + phosphate [cytosol] | several | 3.6.3.4 | T358_RS0104665 or T358_RS0104985 or T358_RS16020 | -
Copper export via ATPase | ATP [cytosol] + Cu2+ [cytosol] + H2O [cytosol] → ADP [cytosol] + Cu2+ [extracellular space] + H+ [cytosol] + phosphate [cytosol] | several | 3.6.3, 3.6.3.4 | T358_RS0104985 or T358_RS0104665 or T358_RS16020 | -
D-ribose transport out via ABC system | ATP [cytosol] + H2O [cytosol] + D-ribose [cytosol] → ADP [cytosol] + H+ [cytosol] + phosphate [cytosol] + D-ribose [extracellular space] | several | - | T358_RS0108805 and unknown genes | -
D-ribose transport via ABC system | ATP [cytosol] + H2O [cytosol] + D-ribose [extracellular space] → ADP [cytosol] + H+ [cytosol] + phosphate [cytosol] + D-ribose [cytosol] | several | 3.6.3.17 | unknown genes and T358_RS0108805 and unknown gene | -

Genes: T358_RS0102755, T358_RS0101720, T358_RS0101730, T358_RS0112210, T358_RS0112215, T358_RS0101725, T358_RS0113270, T358_RS0109820, T358_RS0113460, T358_RS0114920, T358_RS17180, T358_RS0114140, T358_RS0114135, T358_RS0108975, T358_RS0103865, T358_RS0101600, T358_RS0112155, T358_RS0112160, T358_RS16020, T358_RS0104665, T358_RS0104985, T358_RS0103710, T358_RS0109240, T358_RS0109230, T358_RS0109245, T358_RS0108805, T358_RS0100950, T358_RS0109055, T358_RS0112185, T358_RS0108605, T358_RS0100745, T358_RS0112830, T358_RS0103700, T358_RS0106780, T358_RS15755, T358_RS0106335, T358_RS0110015, T358_RS0114985, T358_RS0109090, T358_RS0114980, T358_RS0109085, T358_RS0110020, T358_RS15535, T358_RS16855, T358_RS17170, T358_RS0101260, T358_RS0104420, T358_RS0103590, T358_RS0103600, T358_RS0103595, T358_RS15385, T358_RS0109065, T358_RS0104820, T358_RS0102775, T358_RS0108570, T358_RS0108560, T358_RS0108565, T358_RS0108555, T358_RS0100320, T358_RS0108700, T358_RS0108710, T358_RS0108705

Subsystem: Transport, extracellular